PST_pao1_temp_biomass (gregmedlock/psy_recon): Streptomycin biosynthesis
Organism: an organism or community that the file does not name
4 reactions and 4 genes.
The model file names no subsystems; reactions are grouped by the subsystem or pathway that their identifiers have in BiGG, VMH, KEGG or MetaCyc, so a group may be only a fragment of its pathway.

- Glucose-1-phosphate + TTP <-> PPi + dTDPglucose in the cytosol. dTTP:alpha-D-glucose-1-phosphate thymidylyltransferase (EC 2.7.7.24), encoded by PSPTO_1079.
- dTDPglucose -> H2O + dTDP-4-oxo-6-deoxy-D-glucose in the cytosol. dTDPglucose 4,6-hydro-lyase (EC 4.2.1.46), encoded by PSPTO_1081.
- dTDP-4-oxo-6-deoxy-D-glucose <-> dTDP-4-oxo-L-rhamnose in the cytosol. dTDP-4-dehydro-6-deoxy-D-glucose 3,5-epimerase (EC 5.1.3.13), encoded by PSPTO_1077.
- NADP + dTDP-rhamnose <-> NADPH + H+ + dTDP-4-oxo-L-rhamnose in the cytosol. dTDP-6-deoxy-L-mannose:NADP+ 4-oxidoreductase (EC 1.1.1.133), encoded by PSPTO_1080.

Genes: PSPTO_1079, PSPTO_1081, PSPTO_1077, PSPTO_1080